Cardiolipin Biosynthesis CL(12:0/a-15:0/i-18:0/i-19:0) (SMP0192343)

Organism: Homo sapiens
Category: Metabolite Pathway / Metabolic

Summary:
Cardiolipin (CL) is an important component of the inner mitochondrial membrane where it constitutes about 20% of the total lipid composition. It is essential for the optimal function of numerous enzymes that are involved in mitochondrial energy metabolism (Wikipedia). Cardiolipin biosynthesis occurs mainly in the mitochondria, but there also exists an alternative synthesis route for CDP-diacylglycerol that takes place in the endoplasmic reticulum. This second route may supplement this pathway. All membrane-localized enzymes are coloured dark green in the image. First, dihydroxyacetone phosphate (or glycerone phosphate) from glycolysis is used by the cytosolic enzyme glycerol-3-phosphate dehydrogenase [NAD(+)] to synthesize sn-glycerol 3-phosphate. Second, the mitochondrial outer membrane enzyme glycerol-3-phosphate acyltransferase esterifies an acyl-group to the sn-1 position of sn-glycerol 3-phosphate to form 1-acyl-sn-glycerol 3-phosphate (lysophosphatidic acid or LPA). Third, the enzyme 1-acyl-sn-glycerol-3-phosphate acyltransferase converts LPA into phosphatidic acid (PA or 1,2-diacyl-sn-glycerol 3-phosphate) by esterifying an acyl-group to the sn-2 position of the glycerol backbone. PA is then transferred to the inner mitochondrial membrane to continue cardiolipin synthesis. Fourth, magnesium-dependent phosphatidate cytidylyltransferase catalyzes the conversion of PA into CDP-diacylglycerol. Fifth, CDP-diacylglycerol--glycerol-3-phosphate 3-phosphatidyltransferase synthesizes phosphatidylglycerophosphate (PGP). Sixth, phosphatidylglycerophosphatase and protein-tyrosine phosphatase dephosphorylates PGP to form phosphatidylglycerol (PG). Last, cardiolipin synthase catalyzes the synthesis of cardiolipin by transferring a phosphatidyl group from a second CDP-diacylglycerol to PG. It requires a divalent metal cation cofactor.

Proteins:
Glycerol-3-phosphate dehydrogenase [NAD(+)], cytoplasmic (GPD1, P21695); 1-Acyl-sn-glycerol-3-phosphate acyltransferase epsilon (AGPAT5, Q9NUQ2); Phosphatidate cytidylyltransferase 2 (CDS2, O95674); CDP-diacylglycerol--glycerol-3-phosphate 3-phosphatidyltransferase, mitochondrial (PGS1, Q32NB8); Phosphatidylglycerophosphatase and protein-tyrosine phosphatase 1 (PTPMT1, Q8WUK0); Cardiolipin synthase (CRLS1, Q9UJA2); Glycerol-3-phosphate acyltransferase

Genes in the diagram:
GPAM

Metabolites:
Anteisopentadecanoyl-CoA; CDP-DG(i-18:0/i-19:0); Coenzyme A; Cytidine monophosphate; Cytidine triphosphate; Dihydroxyacetone phosphate; Glycerol 3-phosphate; Hydrogen Ion; Lauroyl-CoA; LysoPA(12:0/0:0); NAD; NADH; PG(16:0/16:0); Phosphate; Pyrophosphate; Water

Reactions among these elements:
1. Dihydroxyacetone phosphate + NADH => Glycerol 3-phosphate + NAD; enzyme: Glycerol-3-phosphate dehydrogenase [NAD(+)], cytoplasmic (GPD1)
2. Lauroyl-CoA + Glycerol 3-phosphate => Coenzyme A + LysoPA(12:0/0:0); enzyme: Glycerol-3-phosphate acyltransferase (GPAM), glycerol-3-phosphate acyltransferase

References:
PMID 16678169, PMID 21173190, PMID 22409430, PMID 18238778, PMID 16460752, PMID 24549054, PMID 7772607, PMID 14702039, PMID 17974005